One subsystem of Rectum.out.p_ctg.gfa.seq.fa.len.linear.fa.bin.1271 (ParkinsonLab/ChickenGIT_modeling), a genome-scale metabolic model of an organism or community that the file does not name: 39 reactions and 10 genes.

reaction | equation | compartment | EC | gene rule | PMID
2-phospho-D-glycerate hydro-lyase (phosphoenolpyruvate-forming) | 2-Phospho-D-glycerate <-> H2O + Phosphoenolpyruvate | cytosol | 4.2.1.11 | sequence_1_155386_156660 or sequence_1_882749_881484 | -
ATP:pyruvate 2-O-phosphotransferase | H+ + ADP + Phosphoenolpyruvate -> ATP + Pyruvate | cytosol | 2.7.1.40 | sequence_1_243836_245200 | -
ATP:pyruvate,water phosphotransferase | H2O + ATP + Pyruvate -> Phosphate + 3 H+ + AMP + Phosphoenolpyruvate | cytosol | 2.7.9.2 | - | -
GTP:pyruvate 2-O-phosphotransferase | H+ + Phosphoenolpyruvate + GDP -> Pyruvate + GTP | cytosol | 2.7.1.40 | sequence_1_243836_245200 | -
CTP:pyruvate 2-O-phosphotransferase | H+ + Phosphoenolpyruvate + CDP -> Pyruvate + CTP | cytosol | 2.7.1.40 | sequence_1_243836_245200 | -
CTP:D-fructose-6-phosphate 1-phosphotransferase | CTP + D-fructose-6-phosphate -> H+ + CDP + D-fructose-1,6-bisphosphate | cytosol | 2.7.1.11 | sequence_1_407806_408936 | -
D-Fructose-1,6-bisphosphate 1-phosphohydrolase | H2O + D-fructose-1,6-bisphosphate -> Phosphate + D-fructose-6-phosphate | cytosol | 3.1.3.11 | sequence_1_1160047_1158149 | -
ATP:D-fructose-6-phosphate 1-phosphotransferase | ATP + D-fructose-6-phosphate -> H+ + ADP + D-fructose-1,6-bisphosphate | cytosol | 2.7.1.11 | sequence_1_407806_408936 | -
D-fructose-1,6-bisphosphate D-glyceraldehyde-3-phosphate-lyase (glycerone-phosphate-forming) | D-fructose-1,6-bisphosphate <-> Glycerone-phosphate + Glyceraldehyde3-phosphate | cytosol | 4.1.2.13, 4.1.2.7 | sequence_1_310358_311278 | -
D-glyceraldehyde-3-phosphate aldose-ketose-isomerase | Glyceraldehyde3-phosphate <-> Glycerone-phosphate | cytosol | 5.3.1.1 | sequence_1_886078_885332 | -
Sedoheptulose 1,7-bisphosphate D-glyceraldehyde-3-phosphate-lyase | Sedoheptulose 1,7-bisphosphate <-> Glycerone-phosphate + D-Erythrose4-phosphate | cytosol | 4.1.2.13, 4.1.2.7 | sequence_1_310358_311278 | -
D-Fructose 1-phosphate D-glyceraldehyde-3-phosphate-lyase | D-fructose-1-phosphate <-> Glycerone-phosphate + D-Glyceraldehyde | cytosol | 4.1.2.13, 4.1.2.7 | sequence_1_310358_311278 | -
beta-D-fructose-1,6-bisphosphate D-glyceraldehyde-3-phosphate-lyase (glycerone-phosphate-forming) | 1,6-di-O-phosphonato-beta-D-fructofuranose <-> Glycerone-phosphate + Glyceraldehyde3-phosphate | cytosol | 4.1.2.13, 4.1.2.7 | sequence_1_310358_311278 | -
D-Glyceraldehyde-3-phosphate:NAD+ oxidoreductase(phosphorylating) | Phosphate + NAD + Glyceraldehyde3-phosphate <-> H+ + NADH + 1,3-Bisphospho-D-glycerate | cytosol | 1.2.1.12 | sequence_1_890531_889560 | -
ATP:3-phospho-D-glycerate 1-phosphotransferase | ATP + 3-Phosphoglycerate <-> ADP + 1,3-Bisphospho-D-glycerate | cytosol | 2.7.2.3 | sequence_1_887894_886713 | -
UTP:D-fructose-6-phosphate 1-phosphotransferase | UTP + D-fructose-6-phosphate -> H+ + UDP + D-fructose-1,6-bisphosphate | cytosol | 2.7.1.11 | sequence_1_407806_408936 | -
ITP:D-fructose-6-phosphate 1-phosphotransferase | ITP + D-fructose-6-phosphate -> H+ + IDP + D-fructose-1,6-bisphosphate | cytosol | 2.7.1.11 | sequence_1_407806_408936 | -
ITP:pyruvate 2-O-phosphotransferase | H+ + Phosphoenolpyruvate + IDP -> Pyruvate + ITP | cytosol | 2.7.1.40 | sequence_1_243836_245200 | -
ITP:Sedoheptulose 7-phosphate 1-phosphotransferase | ITP + Sedoheptulose7-phosphate -> H+ + IDP + Sedoheptulose 1,7-bisphosphate | cytosol | 2.7.1.11 | sequence_1_407806_408936 | -
ITP:D-Tagatose 6-phosphate 1-phosphotransferase | ITP + D-Tagatose 6-phosphate -> H+ + IDP + D-Tagatose 1,6-biphosphate | cytosol | 2.7.1.11 | sequence_1_407806_408936 | -
ITP:D-fructose-6-phosphate 1-phosphotransferase | ITP + 6-O-phosphonato-beta-D-fructofuranose -> H+ + IDP + 1,6-di-O-phosphonato-beta-D-fructofuranose | cytosol | 2.7.1.11 | sequence_1_407806_408936 | -
beta-D-Fructose 1,6-bisphosphate 1-phosphohydrolase | H2O + 1,6-di-O-phosphonato-beta-D-fructofuranose -> Phosphate + 6-O-phosphonato-beta-D-fructofuranose | cytosol | 3.1.3.11 | sequence_1_1160047_1158149 | -
CTP:D-fructose-6-phosphate 1-phosphotransferase | CTP + 6-O-phosphonato-beta-D-fructofuranose -> H+ + CDP + 1,6-di-O-phosphonato-beta-D-fructofuranose | cytosol | 2.7.1.11 | sequence_1_407806_408936 | -
Fructose-bisphosphatase | H2O + 1,6-di-O-phosphonato-beta-D-fructofuranose -> Phosphate + D-fructose-6-phosphate | cytosol | 3.1.3.11 | sequence_1_1160047_1158149 | -
UTP:D-fructose-6-phosphate 1-phosphotransferase | UTP + 6-O-phosphonato-beta-D-fructofuranose -> H+ + UDP + 1,6-di-O-phosphonato-beta-D-fructofuranose | cytosol | 2.7.1.11 | sequence_1_407806_408936 | -
ATP:D-fructose-6-phosphate 1-phosphotransferase | ATP + 6-O-phosphonato-beta-D-fructofuranose -> H+ + ADP + 1,6-di-O-phosphonato-beta-D-fructofuranose | cytosol | 2.7.1.11 | sequence_1_407806_408936 | -
CTP:Sedoheptulose 7-phosphate 1-phosphotransferase | CTP + Sedoheptulose7-phosphate -> H+ + CDP + Sedoheptulose 1,7-bisphosphate | cytosol | 2.7.1.11 | sequence_1_407806_408936 | -
CTP:D-Tagatose 6-phosphate 1-phosphotransferase | CTP + D-Tagatose 6-phosphate -> H+ + CDP + D-Tagatose 1,6-biphosphate | cytosol | 2.7.1.11 | sequence_1_407806_408936 | -
UTP:pyruvate 2-O-phosphotransferase | H+ + UDP + Phosphoenolpyruvate -> Pyruvate + UTP | cytosol | 2.7.1.40 | sequence_1_243836_245200 | -
UTP:Sedoheptulose 7-phosphate 1-phosphotransferase | UTP + Sedoheptulose7-phosphate -> H+ + UDP + Sedoheptulose 1,7-bisphosphate | cytosol | 2.7.1.11 | sequence_1_407806_408936 | -
UTP:D-Tagatose 6-phosphate 1-phosphotransferase | UTP + D-Tagatose 6-phosphate -> H+ + UDP + D-Tagatose 1,6-biphosphate | cytosol | 2.7.1.11 | sequence_1_407806_408936 | -
dATP:pyruvate 2-O-phosphotransferase | H+ + Phosphoenolpyruvate + dADP -> Pyruvate + dATP | cytosol | 2.7.1.40 | sequence_1_243836_245200 | -
dGTP:pyruvate 2-O-phosphotransferase | H+ + Phosphoenolpyruvate + dGDP -> Pyruvate + dGTP | cytosol | 2.7.1.40 | sequence_1_243836_245200 | -
NTP:pyruvate O2-phosphotransferase | H+ + Phosphoenolpyruvate + NDP -> Pyruvate + NTP | cytosol | 2.7.1.40 | sequence_1_243836_245200 | -
2,3-bisphospho-D-glycerate 2-phosphohydrolase | H2O + DPG -> Phosphate + 2 H+ + 3-Phosphoglycerate | cytosol | 5.4.2.11, 3.1.3.13 | - | -
2-Phospho-D-glycerate 2,3-phosphomutase | 2-Phospho-D-glycerate <-> 3-Phosphoglycerate | cytosol | 5.4.2.12 | sequence_1_885283_883763 | -
ATP:Sedoheptulose 7-phosphate 1-phosphotransferase | ATP + Sedoheptulose7-phosphate -> H+ + ADP + Sedoheptulose 1,7-bisphosphate | cytosol | 2.7.1.11 | sequence_1_407806_408936 | -
ATP:D-tagatose-6-phosphate 1-phosphotransferase | ATP + D-Tagatose 6-phosphate -> H+ + ADP + D-Tagatose 1,6-biphosphate | cytosol | 2.7.1.11 | sequence_1_407806_408936 | -
3-Phospho-D-erythronate hydro-lyase | 3-Phospho-D-erythronate <-> H2O + Phosphoenol-4-deoxy-3-tetrulosonate | cytosol | 4.2.1.11 | sequence_1_155386_156660 or sequence_1_882749_881484 | -

Genes: sequence_1_243836_245200, sequence_1_155386_156660, sequence_1_882749_881484, sequence_1_407806_408936, sequence_1_1160047_1158149, sequence_1_886078_885332, sequence_1_890531_889560, sequence_1_310358_311278, sequence_1_887894_886713, sequence_1_885283_883763

Subsystem: glycolysis II (from fructose 6-phosphate)